Lipopolysaccharide biosynthesis in Bacteroides intestinalis DSM 17393
Subsystem of . (ModelSEED/MicrobiomeNotebooks), a genome-scale metabolic model of Bacteroides intestinalis DSM 17393. It holds 12 reactions and 20 genes.
The model file names no subsystems; reactions are grouped by the subsystem or pathway that their identifiers have in BiGG, VMH, KEGG or MetaCyc, so a group may be only a fragment of its pathway.

1. phosphoenolpyruvate:D-arabinose-5-phosphate C-(1-carboxyvinyl)transferase (phosphate-hydrolysing, 2-carboxy-2-oxoethyl-forming) (rxn02331_c0), EC 2.5.1.55, 4.1.2.16
   H2O + Phosphoenolpyruvate + D-Arabinose5-phosphate → Phosphate + 3-Deoxy-D-manno-octulosonate8-phosphate  (cytosol)
   Genes: NONHGB_11020

2. 3-Deoxy-D-manno-octulosonate-8-phosphate 8-phosphohydrolase (rxn02404_c0), EC 3.1.3.45
   H2O + 3-Deoxy-D-manno-octulosonate8-phosphate → Phosphate + KDO  (cytosol)
   Genes: NONHGB_06370 or NONHGB_22040

3. CTP:3-deoxy-D-manno-octulosonate cytidylyltransferase (rxn02405_c0), EC 2.7.7.38
   CTP + KDO → PPi + H+ + CMP-KDO  (cytosol)
   Genes: NONHGB_17745

4. CMP-3-deoxy-D-manno-oct-2-ulosonate:(KDO)-lipid IVA 3-deoxy-D-manno-oct-2-ulosonate transferase (rxn03439_c0), EC 2.4.99.13
   CMP-KDO + KDO-lipid IV(A) ⇌ CMP + H+ + kdo2-lipid iva  (cytosol)
   Genes: NONHGB_07560

5. Endotoxin Synthesis (lauroyl transferase) (rxn06865_c0), EC 2.3.1.-, 2.3.1.241
   kdo2-lipid iva + Dodecanoyl-ACP → Lauroyl-KDO2-lipid IV(A) + ACP  (cytosol)
   Genes: NONHGB_00075 or NONHGB_00075

6. CMP-3-deoxy-D-manno-oct-2-ulosonate:lipid IVA 3-deoxy-D-manno-oct-2-ulosonate transferase (rxn03182_c0), EC 2.4.99.12
   CMP-KDO + Lipid IV(A) ⇌ CMP + H+ + KDO-lipid IV(A)  (cytosol)
   Genes: NONHGB_07560

7. (R)-3-Hydroxytetradecanoly-[acyl-carrier-protein]:UDP-N-acetyl-glucosamine 3-O-(3-hydroxytetradecanoyl)transferase (rxn06729_c0), EC 2.3.1.129
   UDP-N-acetylglucosamine + H+ + HMA → UDP-3-O-(beta-hydroxymyristoyl)-N-acetylglucosamine + ACP  (cytosol)
   Genes: (NONHGB_03850 or NONHGB_10280) and (NONHGB_03765 or NONHGB_09550 or NONHGB_09580 or NONHGB_19865 or NONHGB_19890 or NONHGB_21830 or NONHGB_21845)

8. UDP-3-O-[(3R)-3-hydroxymyristoyl]-N-acetylglucosamine amidohydrolase (rxn03146_c0), EC 3.5.1.108
   H2O + UDP-3-O-(beta-hydroxymyristoyl)-N-acetylglucosamine ⇌ Acetate + UDP-3-O-(beta-hydroxymyristoyl)-D-glucosamine  (cytosol)
   Genes: NONHGB_10285

9. (3R)-3-hydroxymyristoyl-[acyl-carrier protein]:UDP-3-O-[(3R)-3-hydroxymyristoyl]-alpha-D-glucosamine N-acetyltransferase (rxn06723_c0), EC 2.3.1.191
   UDP-3-O-(beta-hydroxymyristoyl)-D-glucosamine + HMA → UDP-2,3-bis(3-hydroxytetradecanoyl)glucosamine + ACP  (cytosol)
   Genes: NONHGB_10290

10. UDP-2,3-bis(3-hydroxytetradecanoyl)glucosamine:2,3-bis-(3-hydroxytetradecanoyl)-alpha-D-glucosaminyl-1-phosphate 2,3-bis(3-hydroxytetradecanoyl)-glucosaminyltransferase (rxn03159_c0), EC 2.4.1.182
   UDP-2,3-bis(3-hydroxytetradecanoyl)glucosamine + Lipid X ⇌ UDP + Lipid A disaccharide  (cytosol)
   Genes: NONHGB_09660

11. ATP:2,3,2',3'-tetrakis(3-hydroxytetradecanoyl)-D-glucosaminyl-beta-D-1,6-glucosaminyl-alpha-phosphate 4-O'-phosphotransferase (rxn03181_c0), EC 2.7.1.130
   ATP + Lipid A disaccharide → ADP + H+ + Lipid IV(A)  (cytosol)
   Genes: NONHGB_15580

12. UDP-2,3-bis[(3R)-3-hydroxymyristoyl]-alpha-D-glucosamine 2,3-bis[(3R)-3-hydroxymyristoyl]-beta-D-glucosaminyl 1-phosphate phosphohydrolase (rxn03130_c0), EC 3.6.1.54
   H2O + UDP-2,3-bis(3-hydroxytetradecanoyl)glucosamine → 2 H+ + UMP + Lipid X  (cytosol)
   Genes: NONHGB_02435